ethylbenzene degradation (anaerobic) in an organism or community that the file does not name
Subsystem of C_symbiosum (DriesClose/Validation-PaRMMoSaHN), a genome-scale metabolic model of an organism or community that the file does not name. It holds 19 reactions and 3 genes.

1. Succinyl-CoA:acetyl-CoA C-acyltransferase, EC 2.3.1.9, 2.3.1.16
   CoA + 3-Oxoadipyl-CoA -> Acetyl-CoA + Succinyl-CoA  (cytosol)
   Genes: NOEMGP_10645 or NOEMGP_14215 or NOEMGP_15040

2. acetyl-CoA:propanoyl-CoA 2-C-acetyltransferase, EC 2.3.1.9, 2.3.1.16
   Acetyl-CoA + Propionyl-CoA <-> CoA + 2-Methylacetoacetyl-CoA  (cytosol)
   Genes: NOEMGP_10645 or NOEMGP_14215 or NOEMGP_15040

3. butanoyl-CoA:acetyl-CoA C-butanoyltransferase, EC 2.3.1.9, 2.3.1.16
   Acetyl-CoA + Butyryl-CoA <-> CoA + 3-Oxohexanoyl-CoA  (cytosol)
   Genes: NOEMGP_10645 or NOEMGP_14215 or NOEMGP_15040

4. Octanoyl-CoA:acetyl-CoA C-acyltransferase, EC 2.3.1.9, 2.3.1.16
   Acetyl-CoA + Octanoyl-CoA <-> CoA + 3-Oxodecanoyl-CoA  (cytosol)
   Genes: NOEMGP_10645 or NOEMGP_14215 or NOEMGP_15040

5. myristoyl-CoA:acetylCoA C-myristoyltransferase, EC 2.3.1.9, 2.3.1.16
   Acetyl-CoA + Myristoyl-CoA <-> CoA + 3-Oxopalmitoyl-CoA  (cytosol)
   Genes: NOEMGP_10645 or NOEMGP_14215 or NOEMGP_15040

6. Decanoyl-CoA:acetyl-CoA C-acyltransferase, EC 2.3.1.9, 2.3.1.16
   Acetyl-CoA + Decanoyl-CoA <-> CoA + 3-Oxododecanoyl-CoA  (cytosol)
   Genes: NOEMGP_10645 or NOEMGP_14215 or NOEMGP_15040

7. Hexanoyl-CoA:acetyl-CoA C-acyltransferase, EC 2.3.1.9, 2.3.1.16
   Acetyl-CoA + Hexanoyl-CoA <-> CoA + 3-Oxooctanoyl-CoA  (cytosol)
   Genes: NOEMGP_10645 or NOEMGP_14215 or NOEMGP_15040

8. rxn03796, EC 2.3.1.9, 2.3.1.16
   CoA + Benzoyl acetyl-CoA <-> H+ + Acetyl-CoA + Benzoyl-CoA  (cytosol)
   Genes: NOEMGP_10645 or NOEMGP_14215 or NOEMGP_15040

9. Acyl-CoA:acetyl-CoA C-acyltransferase, EC 2.3.1.9, 2.3.1.16
   Acetyl-CoA + Acyl-CoA <-> CoA + 3-Oxoacyl-CoA  (cytosol)
   Genes: NOEMGP_10645 or NOEMGP_14215 or NOEMGP_15040

10. Lauroyl-CoA:acetyl-CoA C-acyltransferase, EC 2.3.1.9, 2.3.1.16
   Acetyl-CoA + Lauroyl-CoA <-> CoA + 3-Oxotetradecanoyl-CoA  (cytosol)
   Genes: NOEMGP_10645 or NOEMGP_14215 or NOEMGP_15040

11. rxn07681, EC 2.3.1.9, 2.3.1.16
   Acetyl-CoA + OPC6-CoA <-> CoA + 3-Oxo-OPC8-CoA  (cytosol)
   Genes: NOEMGP_10645 or NOEMGP_14215 or NOEMGP_15040

12. rxn07685, EC 2.3.1.9, 2.3.1.16
   Acetyl-CoA + OPC4-CoA <-> CoA + 3-Oxo-OPC6-CoA  (cytosol)
   Genes: NOEMGP_10645 or NOEMGP_14215 or NOEMGP_15040

13. rxn07689, EC 2.3.1.9, 2.3.1.16
   Acetyl-CoA + (+)-7-Isojasmonic acid CoA <-> CoA + 3-Oxo-OPC4-CoA  (cytosol)
   Genes: NOEMGP_10645 or NOEMGP_14215 or NOEMGP_15040

14. rxn07727, EC 2.3.1.9, 2.3.1.16
   Acetyl-CoA + (4Z,7Z,10Z,13Z,16Z,19Z)-Docosahexaenoyl-CoA <-> CoA + (6Z,9Z,12Z,15Z,18Z,21Z)-3-Oxotetracosahexa-6,9,12,15,18,21-enoyl-CoA  (cytosol)
   Genes: NOEMGP_10645 or NOEMGP_14215 or NOEMGP_15040

15. rxn07743, EC 2.3.1.9, 2.3.1.16
   Acetyl-CoA + (4Z,7Z,10Z,13Z,16Z)-Docosapentaenoyl-CoA <-> CoA + (6Z,9Z,12Z,15Z,18Z)-3-Oxotetracosapenta-6,9,12,15,18-enoyl-CoA  (cytosol)
   Genes: NOEMGP_10645 or NOEMGP_14215 or NOEMGP_15040

16. 7-methyl-3-oxo-6-octenoyl-CoA:acetyl-CoA C-acyltransferase, EC 2.3.1.9, 2.3.1.16
   CoA + 7-Methyl-3-oxo-6-octenoyl-CoA <-> Acetyl-CoA + 5-Methylhex-4-enoyl-CoA  (cytosol)
   Genes: NOEMGP_10645 or NOEMGP_14215 or NOEMGP_15040

17. 3-methylcrotonyl-CoA:acetyl-CoA C-acyltransferase, EC 2.3.1.9, 2.3.1.16
   CoA + 5-Methyl-3-oxo-4-hexenoyl-CoA <-> H+ + Acetyl-CoA + Dimethylacryloyl-CoA  (cytosol)
   Genes: NOEMGP_10645 or NOEMGP_14215 or NOEMGP_15040

18. acetyl-CoA C-acyltransferase, putative / 3-ketoacyl-CoA thiolase, putative, EC 2.3.1.9, 2.3.1.16
   CoA + 3alpha,7alpha-Dihydroxy-5beta-24-oxocholestanoyl-CoA -> Propionyl-CoA + Chenodeoxyglycocholoyl-CoA  (cytosol)
   Genes: NOEMGP_10645 or NOEMGP_14215 or NOEMGP_15040

19. 3-ketoacyl-CoA thiolase, EC 2.3.1.9, 2.3.1.16
   CoA + 3-Oxostearoyl-CoA -> H+ + Acetyl-CoA + Palmitoyl-CoA  (cytosol)
   Genes: NOEMGP_10645 or NOEMGP_14215 or NOEMGP_15040